Exchange/demand reaction in Staphylococcus aureus subsp aureus CIG1057
Subsystem of AGORA2 Staphylococcus aureus subsp aureus CIG1057, a genome-scale metabolic model of Staphylococcus aureus subsp aureus CIG1057, version 2.01. It holds 177 reactions and 112 genes.

1. Demand for ATP, Cytosolic (DM_atp_c_)
   ATP + Water → ADP + proton + hydrogenphosphate  (cytosol)

2. DNA replication (dreplication)
   → DNA replication  (cytosol)
   Genes: SACIG1057_RS16900 and SACIG1057_RS14380 and SACIG1057_RS12970 and SACIG1057_RS12965 and SACIG1057_RS09290 and SACIG1057_RS07160 and SACIG1057_RS09345 and SACIG1057_RS07165 and SACIG1057_RS16285 and (SACIG1057_RS18045 or SACIG1057_RS08865 or SACIG1057_RS11165) and SACIG1057_RS14465 and unknown gene and SACIG1057_RS07145 and SACIG1057_RS14980 and SACIG1057_RS07140 and SACIG1057_RS14975 and SACIG1057_RS16990 and SACIG1057_RS15955 and SACIG1057_RS14270 and SACIG1057_RS15555 and SACIG1057_RS16405 and unknown gene and SACIG1057_RS15950

3. Protein biosynthesis (pbiosynthesis)
   → Protein biosynthesis  (cytosol)
   Genes: SACIG1057_RS17075 and SACIG1057_RS10030 and SACIG1057_RS17270 and SACIG1057_RS09375 and SACIG1057_RS16565 and SACIG1057_RS16400 and SACIG1057_RS11900 and SACIG1057_RS04800 and SACIG1057_RS16810 and (SACIG1057_RS14880 or SACIG1057_RS18665 or SACIG1057_RS16230) and SACIG1057_RS16350 and SACIG1057_RS16875 and SACIG1057_RS17125 and (SACIG1057_RS0103460 or SACIG1057_RS09510) and SACIG1057_RS09640 and SACIG1057_RS16880 and SACIG1057_RS13355 and SACIG1057_RS14495 and SACIG1057_RS04790 and SACIG1057_RS04880 and SACIG1057_RS04890 and SACIG1057_RS04770 and SACIG1057_RS04855 and unknown gene and SACIG1057_RS09690 and SACIG1057_RS09650 and SACIG1057_RS04825 and SACIG1057_RS15465 and SACIG1057_RS04840 and SACIG1057_RS09700 and SACIG1057_RS14400 and SACIG1057_RS16620 and SACIG1057_RS13360 and SACIG1057_RS14290 and SACIG1057_RS12990 and SACIG1057_RS08860 and SACIG1057_RS09725 and SACIG1057_RS04815 and SACIG1057_RS12985 and SACIG1057_RS09730 and SACIG1057_RS04765 and unknown genes and SACIG1057_RS04795 and SACIG1057_RS04860 and SACIG1057_RS04750 and SACIG1057_RS04885 and SACIG1057_RS12995 and SACIG1057_RS07135 and SACIG1057_RS04760 and SACIG1057_RS09695 and SACIG1057_RS04830 and SACIG1057_RS14330 and SACIG1057_RS04725 and SACIG1057_RS16705 and SACIG1057_RS07210 and SACIG1057_RS16625 and SACIG1057_RS04845 and SACIG1057_RS16695 and SACIG1057_RS04805 and SACIG1057_RS04850 and SACIG1057_RS16895 and SACIG1057_RS09470 and SACIG1057_RS04875 and SACIG1057_RS04835 and SACIG1057_RS08870 and (SACIG1057_RS04820 or SACIG1057_RS14885) and SACIG1057_RS14415 and SACIG1057_RS18160 and SACIG1057_RS04865 and SACIG1057_RS04870 and SACIG1057_RS04720 and SACIG1057_RS12530 and SACIG1057_RS14580 and SACIG1057_RS13630 and SACIG1057_RS07180 and SACIG1057_RS04810

4. RNA transcription (rtranscription)
   → RNA transcription  (cytosol)
   Genes: SACIG1057_RS16280 and SACIG1057_RS04755 and unknown gene and SACIG1057_RS14545 and SACIG1057_RS09715 and SACIG1057_RS07240 and SACIG1057_RS09710 and SACIG1057_RS07130 and SACIG1057_RS15480 and SACIG1057_RS14410 and SACIG1057_RS14375 and unknown gene and SACIG1057_RS07235

Boundary reactions, cytosol, leaves the system: 4-Hydroxy-benzyl alcohol; 5-deoxyribose; 5-Methylthio-D-ribose; S-Adenosyl-4-methylthio-2-oxobutanoate; Hydroquinone; Sodium; Biotin; 5-Deoxyadenosine; teichuronic acid (GlcA + GalNac, 45 repeating unit).

Boundary reactions, cytosol, both ways: 4,5-dihydroxy-2,3-pentanedione; Produced biomass; Peptidoglycan polymer (n-1 subunits); Sulfur.

Boundary reactions, extracellular space, both ways: 2-Oxobutanoate; 5-Aminosalicylic Acid (Mesalamine); Acetate; N-Acetyl-5-Aminosalicylic Acid; Acetaldehyde; N-acetyl-D-glucosamine; N-Acetylisoniazid; N-acetylneuraminate; (R)-Acetoin; Adenine; Adenosine; Adenosylcobalamin; 2-Oxoglutarate; D-alanine; L-alanine; L-alanyl-L-aspartate; L-alanyl-L-glutamine; L-alanyl-L-glutamate; L-alanylglycine; L-alanyl-L-histidine; L-alanyl-L-leucine; L-alanyl-L-threonine; L-arabinose; Arbutin; L-arginine; Arsenobetaine; arsenite; arsenate; L-aspartate; Biotin; benzoate; Benzamide; calcium(2+); Cob(I)alamin; Cadmium; L-cysteinylglycine; Choline; Choline sulfate; Citrate; Chloride; Carbon dioxide; Co2+; L-Carnitine; crotonobetaine; Cu2+; L-cysteine; Cytidine; 2-deoxyadenosine; Deoxycytidine; Gemcitabine; 2,2-Difluorodeoxyuridine; Deoxyguanosine; Diacetyl; Deoxyinosine; 2-deoxy-D-ribose; Deoxyuridine; Ethanol; formaldehyde; Fe2+; Fe3+; Ferrichrome; Folate; Formate; D-Fructose; L-Fucose 1-phosphate; D-Glucose 6-phosphate; D-Galactose; galactitol; D-Glucosamine; gamma-butyrobetaine; D-glucose; D-gluconate; L-glutamine; L-glutamate; Glycine; Glycyl-L-asparagine; Glycyl-L-aspartate; glycine betaine; Glycerol; Glycerol 3-phosphate; Gly-Cys; Glycyl-L-glutamine; Glycyl-L-glutamate; Glycylleucine; Glycyl-L-methionine; Glycylphenylalanine; Glycylproline; Glycyl-L-tyrosine; proton; Water; Hydrogen sulfide; Hg2+; L-histidine; L-isoleucine; Inosine; Isoniazid; potassium; D-lactate; L-lactate; Lactose; L-leucine; L-lysine; L-malate; Maltose; Maltohexaose; maltotriose; D-Mannose; D-Mannose 6-phosphate; methanol; D-Methionine; L-methionine; L-methionyl-L-alanine; L-methionine-R-sulfoxide; L-Methionine Sulfoxide; magnesium; Mn2+; D-Mannitol; Menaquinone 7; Menaquinone 8; Sodium; Nicotinate; Nicotinamide; Ammonium; nickel; Nitrite; Nitrate; O2; Ornithine; Lead; Protoheme; hydrogenphosphate; Pimelate; (R)-Pantothenate; Diphosphate; L-proline; Putrescine; R406; R788 (Fostamatinib); D-ribose; Riboflavin; Salicin; D-glucitol; D-serine; L-serine; Siroheme; sulfate; Spermidine; Succinate; Sucrose; Thiamin.

Boundary reactions, extracellular space, both ways: Thymidine; trimethylamine; Trimethylamine N-oxide; Trehalose; uracil; Urea; Uridine; L-valine; Xanthine; Zinc.

Genes: SACIG1057_RS16900, SACIG1057_RS14380, SACIG1057_RS12970, SACIG1057_RS12965, SACIG1057_RS09290, SACIG1057_RS07160, SACIG1057_RS09345, SACIG1057_RS07165, SACIG1057_RS16285, SACIG1057_RS18045, SACIG1057_RS08865, SACIG1057_RS11165, SACIG1057_RS14465, SACIG1057_RS07145, SACIG1057_RS14980, SACIG1057_RS07140, SACIG1057_RS14975, SACIG1057_RS16990, SACIG1057_RS15955, SACIG1057_RS14270, SACIG1057_RS15555, SACIG1057_RS16405, SACIG1057_RS15950, SACIG1057_RS17075, SACIG1057_RS10030, SACIG1057_RS17270, SACIG1057_RS09375, SACIG1057_RS16565, SACIG1057_RS16400, SACIG1057_RS11900, SACIG1057_RS04800, SACIG1057_RS16810, SACIG1057_RS14880, SACIG1057_RS18665, SACIG1057_RS16230, SACIG1057_RS16350, SACIG1057_RS16875, SACIG1057_RS17125, SACIG1057_RS0103460, SACIG1057_RS09510, SACIG1057_RS09640, SACIG1057_RS16880, SACIG1057_RS13355, SACIG1057_RS14495, SACIG1057_RS04790, SACIG1057_RS04880, SACIG1057_RS04890, SACIG1057_RS04770, SACIG1057_RS04855, SACIG1057_RS09690, SACIG1057_RS09650, SACIG1057_RS04825, SACIG1057_RS15465, SACIG1057_RS04840, SACIG1057_RS09700, SACIG1057_RS14400, SACIG1057_RS16620, SACIG1057_RS13360, SACIG1057_RS14290, SACIG1057_RS12990, SACIG1057_RS08860, SACIG1057_RS09725, SACIG1057_RS04815, SACIG1057_RS12985, SACIG1057_RS09730, SACIG1057_RS04765, SACIG1057_RS04795, SACIG1057_RS04860, SACIG1057_RS04750, SACIG1057_RS04885, SACIG1057_RS12995, SACIG1057_RS07135, SACIG1057_RS04760, SACIG1057_RS09695, SACIG1057_RS04830, SACIG1057_RS14330, SACIG1057_RS04725, SACIG1057_RS16705, SACIG1057_RS07210, SACIG1057_RS16625, SACIG1057_RS04845, SACIG1057_RS16695, SACIG1057_RS04805, SACIG1057_RS04850, SACIG1057_RS16895, SACIG1057_RS09470, SACIG1057_RS04875, SACIG1057_RS04835, SACIG1057_RS08870, SACIG1057_RS04820, SACIG1057_RS14885, SACIG1057_RS14415, SACIG1057_RS18160, SACIG1057_RS04865, SACIG1057_RS04870, SACIG1057_RS04720, SACIG1057_RS12530, SACIG1057_RS14580, SACIG1057_RS13630, SACIG1057_RS07180, SACIG1057_RS04810, SACIG1057_RS16280, SACIG1057_RS04755, SACIG1057_RS14545, SACIG1057_RS09715, SACIG1057_RS07240, SACIG1057_RS09710, SACIG1057_RS07130, SACIG1057_RS15480, SACIG1057_RS14410, SACIG1057_RS14375, SACIG1057_RS07235